One subsystem of 1174 (emmaatlls/git_repository_emma), a genome-scale metabolic model of an organism or community that the file does not name: 3 reactions and 3 genes.
The model file names no subsystems; reactions are grouped by the subsystem or pathway that their identifiers have in BiGG, VMH, KEGG or MetaCyc, so a group may be only a fragment of its pathway.

1. DGTP:pyruvate 2-O-phosphotransferase, cytosol, EC 2.7.1.40
   DGDP + H+ + Phosphoenolpyruvate → DGTP + Pyruvate  (cytosol)
   Genes: CMLODL_04785

2. ATAH_1
   Allantoate + H2O ⇌ (-)-Ureidoglycolate + Urea  (cytosol)
   Genes: CMLODL_04922

3. Nucleoside diphosphate kinase  ATPIDP, EC 2.7.4.6
   ATP + IDP ⇌ ADP + ITP  (cytosol)
   Genes: CMLODL_02979

Genes: CMLODL_04785, CMLODL_04922, CMLODL_02979

Subsystem: Purine metabolism